N-glycan biosynthesis in Saccharomyces cerevisiae S288C
Subsystem of The Consensus Genome-Scale Metabolic Model of Yeast (hongzhonglu/digital_cell_course), a genome-scale metabolic model of Saccharomyces cerevisiae S288C. It holds 8 reactions and 17 genes.

- beta-D-mannosyldiacetylchitobiosyldiphosphodolichol + GDP-alpha-D-mannose + H+ => alpha-D-mannosyl-beta-D-mannosyldiacetylchitobiosyldiphosphodolichol + GDP in the Golgi. alpha 1,2-mannosyltransferase (EC 2.4.1.-), encoded by KTR4 or KTR3 or KRE2 or YUR1 or KTR2 or KTR5 or KTR1 or KTR6. PMID 14752117, 21623372, 8631921, 9020857. model.S(604,171) curated (PR #222)
- dolichyl phosphate [cytoplasm] + GDP-alpha-D-mannose [cytoplasm] => dolichyl D-mannosyl phosphate [endoplasmic reticulum] + GDP [cytoplasm] + H+ [cytoplasm]. dolichyl-phosphate D-mannosyltransferase (EC 2.4.1.83), encoded by DPM1. model.S(601,318) curated (PR #222)
- dolichyl D-mannosyl phosphate => dolichyl phosphate + mannan in the endoplasmic reticulum. dolichyl-phosphate-mannose--protein mannosyltransferase (EC 2.4.1.109), encoded by (PMT2 and PMT1) or PMT5 or PMT4 or PMT3. model.S(602,319) curated (PR #222)
- H2O + G00009 <=> G00171 + D-glucose in the endoplasmic reticulum. Mannosyl-oligosaccharide glucosidase (EC 3.2.1.106) (Processing A-glucosidase I) (Glucosidase I), encoded by CWH41. added after new annotation (PR #142)
- H2O + G00171 <=> D-glucose + G00010 in the endoplasmic reticulum. Glucosidase 2 subunit alpha (EC 3.2.1.84) (Alpha-glucosidase II subunit alpha) (Glucosidase II subunit alpha) (Reversal of TOR2 lethality protein 2), encoded by ROT2. added after new annotation (PR #142)
- H2O + G00010 <=> D-glucose + G00011 in the endoplasmic reticulum. Glucosidase 2 subunit alpha (EC 3.2.1.84) (Alpha-glucosidase II subunit alpha) (Glucosidase II subunit alpha) (Reversal of TOR2 lethality protein 2), encoded by ROT2. added after new annotation (PR #142)
- 2 GDP-alpha-D-mannose + G00005 <=> 2 H+ + 2 GDP + G10526 in the endoplasmic reticulum. GDP-mannose:glycolipid 1,2-alpha-D-mannosyltransferase (EC 2.4.1.131), encoded by ALG11. added after new annotation (PR #142)
- 2 GDP-alpha-D-mannose + G10526 <=> 2 H+ + 2 GDP + G00006 in the endoplasmic reticulum. GDP-mannose:glycolipid 1,2-alpha-D-mannosyltransferase (EC 2.4.1.131), encoded by ALG11. added after new annotation (PR #142)

Genes: KTR4, KTR3, KRE2, YUR1, KTR2, KTR5, KTR1, KTR6, DPM1, PMT2, PMT1, PMT5, PMT4, PMT3, ROT2, CWH41, ALG11